Glycolysis / Gluconeogenesis in Escherichia coli str. K-12 substr. MG1655
Subsystem of Published model iJO1366, a genome-scale metabolic model of Escherichia coli str. K-12 substr. MG1655. It holds 22 reactions and 33 genes.
The model file names no subsystems; reactions are grouped by the subsystem or pathway that their identifiers have in BiGG, VMH, KEGG or MetaCyc, so a group may be only a fragment of its pathway.

1. enolase (ENO), EC 4.2.1.11
   D-Glycerate 2-phosphate <=> H2O + Phosphoenolpyruvate  (cytoplasm)
   Genes: eno

2. pyruvate kinase (PYK), EC 2.7.1.40
   ADP + H+ + Phosphoenolpyruvate => ATP + Pyruvate  (cytoplasm)
   Genes: pykA or pykF

3. pyruvate dehydrogenase (PDH), EC 1.2.1, 1.2.1.51, 1.2.4.1
   CoA + NAD+ + Pyruvate => Acetyl-CoA + CO2 + NADH  (cytoplasm)
   Genes: aceE and aceF and lpd

4. phosphoenolpyruvate synthase (PPS), EC 2.7.9.2
   ATP + H2O + Pyruvate => AMP + 2 H+ + Phosphoenolpyruvate + Phosphate  (cytoplasm)
   Genes: ppsA

5. Glucose-1-phosphatase (G1PPpp), EC 3.1.3.10
   D-Glucose 1-phosphate + H2O => D-Glucose + Phosphate  (periplasm)
   Genes: agp

6. phosphoglycerate mutase (PGM), EC 5.4.2.1, 5.4.2.11, 5.4.2.12
   D-Glycerate 2-phosphate <=> 3-Phospho-D-glycerate  (cytoplasm)
   Genes: gpmM or ytjC or gpmA

7. phosphoglycerate kinase (PGK), EC 2.7.2.3
   3-Phospho-D-glycerate + ATP <=> 3-Phospho-D-glyceroyl phosphate + ADP  (cytoplasm)
   Genes: pgk

8. glyceraldehyde-3-phosphate dehydrogenase (GAPD), EC 1.2.1.12, 1.2.1.59
   Glyceraldehyde 3-phosphate + NAD+ + Phosphate <=> 3-Phospho-D-glyceroyl phosphate + H+ + NADH  (cytoplasm)
   Genes: gapA

9. fructose 6-phosphate aldolase (F6PA), EC 4.1.2
   D-Fructose 6-phosphate <=> Dihydroxyacetone + Glyceraldehyde 3-phosphate  (cytoplasm)
   Genes: fsaA or fsaB

10. fructose-bisphosphate aldolase (FBA), EC 4.1.2.13
   D-Fructose 1,6-bisphosphate <=> Dihydroxyacetone phosphate + Glyceraldehyde 3-phosphate  (cytoplasm)
   Genes: fbaB or ydjI or fbaA

11. triose-phosphate isomerase (TPI), EC 5.3.1.1
   Dihydroxyacetone phosphate <=> Glyceraldehyde 3-phosphate  (cytoplasm)
   Genes: tpiA

12. fructose-bisphosphatase (FBP), EC 3.1.3.11
   D-Fructose 1,6-bisphosphate + H2O => D-Fructose 6-phosphate + Phosphate  (cytoplasm)
   Genes: glpX or fbp or yggF

13. phosphofructokinase (PFK), EC 2.7.1.11
   ATP + D-Fructose 6-phosphate => ADP + D-Fructose 1,6-bisphosphate + H+  (cytoplasm)
   Genes: pfkA or pfkB

14. glucose-6-phosphate isomerase (PGI), EC 5.3.1.9
   D-Glucose 6-phosphate <=> D-Fructose 6-phosphate  (cytoplasm)
   Genes: pgi

15. glucose-6-phosphate phosphatase (G6PP), EC 3.1.3.58, 3.1.3.9
   D-Glucose 6-phosphate + H2O => D-Glucose + Phosphate  (cytoplasm)
   Genes: ybiV

16. hexokinase (D-glucose:ATP) (HEX1), EC 2.7.1.1, 2.7.1.2
   ATP + D-Glucose => ADP + D-Glucose 6-phosphate + H+  (cytoplasm)
   Genes: glk

17. 1,4-alpha-glucan branching enzyme (glycogen -> bglycogen) (GLBRAN2), EC 2.4.1.18
   Glycogen => branching glycogen  (cytoplasm)
   Genes: glgB

18. glycogen phosphorylase (GLCP2), EC 2.4.1.1
   branching glycogen + Phosphate => D-Glucose 1-phosphate  (cytoplasm)
   Genes: malP or glgP

19. glucose-1-phosphate adenylyltransferase (GLGC), EC 2.7.7.27
   ATP + D-Glucose 1-phosphate + H+ => ADPglucose + Diphosphate  (cytoplasm)
   Genes: glgC

20. glycogen synthase (ADPGlc) (GLCS1), EC 2.4.1.21
   ADPglucose => ADP + Glycogen + H+  (cytoplasm)
   Genes: glgA

21. glycogen phosphorylase (GLCP)
   Glycogen + Phosphate => D-Glucose 1-phosphate  (cytoplasm)
   Genes: glgP or malP

22. glycogen debranching enzyme (bglycogen -> glycogen) (GLDBRAN2), EC 2.4.1.18
   branching glycogen => Glycogen  (cytoplasm)
   Genes: glgX

Genes: eno, fsaA, fsaB, fbaB, ydjI, fbaA, glpX, fbp, yggF, agp, ybiV, gapA, glgB, glgP, malP, glgA, glgX, glgC, glk, aceE, aceF, lpd, pfkA, pfkB, pgi, pgk, gpmM, ytjC, gpmA, ppsA, pykA, pykF, tpiA